AGORA2 Escherichia coli P0305260 11: Cell wall biosynthesis
Organism: Escherichia coli P0305260 11
36 reactions and 22 genes.

- Ethanolamine → Acetaldehyde + Ammonium in the cytosol. Ethanolamine ammonia-lyase (EC 4.3.1.7), encoded by ECP030526011_RS13275 or ECP030526011_RS13270.
- Acetyl-CoA + D-Glucosamine 1-phosphate → N-Acetyl-D-glucosamine 1-phosphate + CoA + H+ in the cytosol. glucosamine-1-phosphate N-acetyltransferase (EC 2.3.1.157), encoded by 1116085.3.4021_5_4.peg.
- ATP + Ammonium + Undecaprenyl-diphospho-N-acetylmuramoyl-(N-acetylglucosamine)-L-alanyl-D-glutamyl-L-lysyl-D-alanyl-D-alanine → ADP + H+ + phosphate + Undecaprenyl-diphospho-N-acetylmuramoyl-(N-acetylglucosamine)-L-alanyl-D-glutaminyl-L-lysyl-D-alanyl-D-alanine in the cytosol. glutamine synthetase (uaaAgld) (EC 6.3.1.2), encoded by ECP030526011_RS20745.
- 3-hydroxyadipyl-CoA + NAD+ → 2 H+ + NADH + 3-Oxoadipyl-CoA in the cytosol. 3-hydroxybutyryl-CoA dehydrogenase (EC 1.1.1.157), no gene assigned.
- Glycerol 3-phosphate + fa6coa,Iso-C16:0 CoA Isohexadecanoyl-CoA ⇌ 1-hexadecanoyl-sn-glycerol 3-phosphate + CoA in the cytosol. Hexadecanoyl(palmitoyl)-glycerol-3-phosphate O-acyltransferase, encoded by ECP030526011_RS21650 or (ECP030526011_RS06065 and ECP030526011_RS16590).
- D-Glucosamine 1-phosphate ⇌ D-Glucosamine 6-phosphate in the cytosol. phosphoglucosamine mutase (EC 5.4.2.10), encoded by 1116085.3.3436_3.peg.
- Glycerol 3-phosphate + Stearoyl-CoA (n-C18:0CoA) → 1-octadecanoyl-sn-glycerol 3-phosphate + CoA in the cytosol. Stearoyl-glycerol-3-phosphate O-acyltransferase, encoded by ECP030526011_RS21650 or (ECP030526011_RS16590 and ECP030526011_RS06065).
- Glycerol 3-phosphate + Tetradecanoyl-CoA (n-C14:0CoA) ⇌ 1-tetradecanoyl-sn-glycerol 3-phosphate + CoA in the cytosol. Tetradecanoyl-CoA(myristoyl)-glycerol-3-phosphate O-acyltransferase, encoded by ECP030526011_RS21650 or (ECP030526011_RS16590 and ECP030526011_RS06065).
- dTDP-4-dehydro-6-deoxy-alpha-D-glucose(2-) + L-glutamate → 2-Oxoglutarate + dTDP-4-amino-4,6-dideoxy-D-galactose in the cytosol. dTDP-4-amino-4,6-dideoxy-D-glucose transaminase (EC 2.6.1.59), encoded by ECP030526011_RS20365.
- Acetyl-CoA + dTDP-4-amino-4,6-dideoxy-D-galactose → CoA + dTDP-4-acetamido-4,6-dideoxy-D-galactose + H+ in the cytosol. dTDP-4-amino-4,6-dideoxy-D-glucose acetyltransferase (EC 2.3.1.210), encoded by ECP030526011_RS20360.
- dTDP-4-dehydro-6-deoxy-alpha-D-glucose(2-) → dTDP-4-dehydro-6-deoxy-L-mannose(2-) in the cytosol. DTDP-4-Dehydrorhamnose 3, 5-Epimerase (EC 5.1.3.13), no gene assigned.
- Myristoyllipoteichoic acid (n=24), linked, unsubstituted + 24 UDP-N-acetyl-alpha-D-glucosamine(2-) ⇌ 24 H+ + Myristoyllipoteichoic acid (n=24), linked, N-acetyl-D-glucosamine + 24 UDP in the cytosol. myristoyl-lipoteichoic acid synthesis (n=24), linked, N-acetylglucosamine substituted (EC 2.7.8.-), encoded by ECP030526011_RS20330.
- Palmitoyllipoteichoic acid (n=24), linked, unsubstituted + 24 UDP-N-acetyl-alpha-D-glucosamine(2-) ⇌ 24 H+ + Palmitoyllipoteichoic acid (n=24), linked, N-acetyl-D-glucosamine + 24 UDP in the cytosol. palmitoyl-lipoteichoic acid synthesis (n=24), linked, N-acetylglucosamine substituted (EC 2.7.8.-), encoded by ECP030526011_RS20330.
- Stearoyllipoteichoic acid (n=24), linked, unsubstituted + 24 UDP-N-acetyl-alpha-D-glucosamine(2-) ⇌ 24 H+ + Stearoyllipoteichoic acid (n=24), linked, N-acetyl-D-glucosamine + 24 UDP in the cytosol. stearoyl-lipoteichoic acid synthesis (n=24), linked, N-acetylglucosamine substituted (EC 2.7.8.-), encoded by ECP030526011_RS20330.
- Anteisopentadecanoyllipoteichoic acid (n=24), linked, unsubstituted + 24 UDP-N-acetyl-alpha-D-glucosamine(2-) ⇌ Anteisopentadecanoyllipoteichoic acid (n=24), linked, N-acetyl-D-glucosamine + 24 H+ + 24 UDP in the cytosol. anteisopentadecanoyl-lipoteichoic acid synthesis (n=24), linked, N-acetylglucosamine substituted (EC 2.7.8.-), encoded by ECP030526011_RS20330.
- Anteisoheptadecanoyllipoteichoic acid (n=24), linked, unsubstituted + 24 UDP-N-acetyl-alpha-D-glucosamine(2-) ⇌ Anteisoheptadecanoyllipoteichoic acid (n=24), linked, N-acetyl-D-glucosamine + 24 H+ + 24 UDP in the cytosol. anteisoheptadecanoyl-lipoteichoic acid synthesis (n=24), linked, N-acetylglucosamine substituted (EC 2.7.8.-), encoded by ECP030526011_RS20330.
- Isotetradecanoyllipoteichoic acid (n=24), linked, unsubstituted + 24 UDP-N-acetyl-alpha-D-glucosamine(2-) ⇌ 24 H+ + Isotetradecanoyllipoteichoic acid (n=24), linked, N-acetyl-D-glucosamine + 24 UDP in the cytosol. isotetradecanoyl-lipoteichoic acid synthesis (n=24), linked, N-acetylglucosamine substituted (EC 2.7.8.-), encoded by ECP030526011_RS20330.
- Isopentadecanoyllipoteichoic acid (n=24), linked, unsubstituted + 24 UDP-N-acetyl-alpha-D-glucosamine(2-) ⇌ 24 H+ + Isopentadecanoyllipoteichoic acid (n=24), linked, N-acetyl-D-glucosamine + 24 UDP in the cytosol. isopentadecanoyl-lipoteichoic acid synthesis (n=24), linked, N-acetylglucosamine substituted (EC 2.7.8.-), encoded by ECP030526011_RS20330.
- Isohexadecanoyllipoteichoic acid (n=24), linked, unsubstituted + 24 UDP-N-acetyl-alpha-D-glucosamine(2-) ⇌ 24 H+ + Isohexadecanoyllipoteichoic acid (n=24), linked, N-acetyl-D-glucosamine + 24 UDP in the cytosol. isohexadecanoyl-lipoteichoic acid synthesis (n=24), linked, N-acetylglucosamine substituted (EC 2.7.8.-), encoded by ECP030526011_RS20330.
- Isoheptadecanoyllipoteichoic acid (n=24), linked, unsubstituted + 24 UDP-N-acetyl-alpha-D-glucosamine(2-) ⇌ 24 H+ + Isoheptadecanoyllipoteichoic acid (n=24), linked, N-acetyl-D-glucosamine + 24 UDP in the cytosol. isoheptadecanoyl-lipoteichoic acid synthesis (n=24), linked, N-acetylglucosamine substituted (EC 2.7.8.-), encoded by ECP030526011_RS20330.
- H+ + NADPH + UDP-N-acetyl-3-O-(1-carboxyvinyl)-D-glucosamine → NADP+ + UDP-N-acetylmuramate in the cytosol. UDP-N-acetylenolpyruvoylglucosamine reductase (EC 1.1.1.158), encoded by ECP030526011_RS21430.
- L-alanine + ATP + UDP-N-acetylmuramate → ADP + H+ + phosphate + UDP-N-acetylmuramoyl-L-alanine in the cytosol. UDP-N-acetylmuramoyl-L-alanine synthetase (EC 6.3.2.8), encoded by ECP030526011_RS00415.
- ATP + D-Glutamate + UDP-N-acetylmuramoyl-L-alanine → ADP + H+ + phosphate + UDP-N-acetylmuramoyl-L-alanyl-D-glutamate in the cytosol. UDP-N-acetylmuramoyl-L-alanyl-D-glutamate synthetase (EC 6.3.2.9), encoded by ECP030526011_RS00400.
- meso-2,6-Diaminoheptanedioate + ATP + UDP-N-acetylmuramoyl-L-alanyl-D-glutamate → ADP + H+ + phosphate + UDP-N-acetylmuramoyl-L-alanyl-D-gamma-glutamyl-meso-2,6-diaminopimelate in the cytosol. UDP-N-acetylmuramoyl-L-alanyl-D-glutamyl-meso-2,6-diaminopimelate synthetase (EC 6.3.2.13), encoded by ECP030526011_RS00385.
- D-Alanyl-D-alanine + ATP + UDP-N-acetylmuramoyl-L-alanyl-D-gamma-glutamyl-meso-2,6-diaminopimelate → ADP + H+ + phosphate + UDP-N-acetylmuramoyl-L-alanyl-D-glutamyl-meso-2,6-diaminopimeloyl-D-alanyl-D-alanine in the cytosol. UDP-N-acetylmuramoyl-L-alanyl-D-glutamyl-meso-2,6-diaminopimeloyl-D-alanyl-D-alanine synthetase (EC 6.3.2.15), no gene assigned.
- Undecaprenyl phosphate + UDP-N-acetylmuramoyl-L-alanyl-D-glutamyl-meso-2,6-diaminopimeloyl-D-alanyl-D-alanine → Undecaprenyl-diphospho-N-acetylmuramoyl-L-alanyl-D-glutamyl-meso-2,6-diaminopimeloyl-D-alanyl-D-alanine + UMP in the cytosol. phospho-N-acetylmuramoyl-pentapeptide-transferase (meso-2,6-diaminopimelate) (EC 2.7.8.13), encoded by ECP030526011_RS00395.
- UDP-N-acetyl-alpha-D-glucosamine(2-) + Undecaprenyl-diphospho-N-acetylmuramoyl-L-alanyl-D-glutamyl-meso-2,6-diaminopimeloyl-D-alanyl-D-alanine → H+ + Undecaprenyl-diphospho-N-acetylmuramoyl-(N-acetylglucosamine)-L-ala-D-glu-meso-2,6-diaminopimeloyl-D-ala-D-ala + UDP in the cytosol. UDP-N-acetylglucosamine-N-acetylmuramyl-(pentapeptide)pyrophosphoryl-undecaprenol N-acetylglucosamine transferase (EC 2.4.1.227), encoded by ECP030526011_RS00410.
- ATP + Ammonium + Undecaprenyl-diphospho-N-acetylmuramoyl-(N-acetylglucosamine)-L-ala-D-glu-meso-2,6-diaminopimeloyl-D-ala-D-ala → ADP + H+ + phosphate + Undecaprenyl-diphospho-N-acetylmuramoyl-(N-acetylglucosamine)-L-alanyl-D-glutaminyl-meso-2,6-diaminopimeloyl-D-alanyl-D-alanine in the cytosol. glutamine synthetase (uaagmda) (EC 6.3.1.2), encoded by ECP030526011_RS20745.
- Peptidoglycan polymer (n-1 subunits) + H+ + Undecaprenyl-diphospho-N-acetylmuramoyl-(N-acetylglucosamine)-L-ala-D-glu-meso-2,6-diaminopimeloyl-D-ala-D-ala → Peptidoglycan polymer (n subunits) + CO2 + Undecaprenyl diphosphate in the cytosol. Peptidoglycan subunit synthesis, encoded by ECP030526011_RS18275 or ECP030526011_RS00710.
- H2O + Undecaprenyl diphosphate → H+ + phosphate + Undecaprenyl phosphate in the cytosol. undecaprenyl-diphosphatase (EC 3.6.1.27), encoded by ECP030526011_RS16580.
- UDP-N-acetyl-alpha-D-glucosamine(2-) + Undecaprenyl phosphate → UMP + Undecaprenyl diphospho N-acetyl-glucosamine in the cytosol. UDP-N-acetylglucosamine:undecaprenylphosphate N-acetylglucosamine -1-phosphate transferase (EC 2.7.8.33), encoded by ECP030526011_RS20330.
- UDP-N-acetylmuramoyl-L-alanyl-gamma-D-glutamyl-L-lysyl-D-alanyl-D-alanine + Undecaprenyl phosphate → Undecaprenyl-diphospho-N-acetylmuramoyl-L-alanyl-gamma-D-glutamyl-L-lysyl-D-alanyl-D-alanine + UMP in the cytosol. phospho-N-acetylmuramoyl-pentapeptide-transferase (gamma-glutamate) (EC 2.7.8.13), encoded by ECP030526011_RS00395.
- Undecaprenyl-diphospho-N-acetylmuramoyl-L-alanyl-gamma-D-glutamyl-L-lysyl-D-alanyl-D-alanine + UDP-N-acetyl-alpha-D-glucosamine(2-) → H+ + Undecaprenyl-diphospho-N-acetylmuramoyl-(N-acetylglucosamine)-L-alanyl-gamma-D-glutamyl-L-lysyl-D-alanyl-D-alanine + UDP in the cytosol. UDP-N-acetylglucosamine-N-acetylmuramyl-(pentapeptide)pyrophosphoryl-undecaprenol N-acetylglucosamine transferase (EC 2.4.1.227), encoded by ECP030526011_RS00410.
- ATP + Ammonium + Undecaprenyl-diphospho-N-acetylmuramoyl-(N-acetylglucosamine)-L-alanyl-gamma-D-glutamyl-L-lysyl-D-alanyl-D-alanine → ADP + H+ + phosphate + Undecaprenyl-diphospho-N-acetylmuramoyl-(N-acetylglucosamine)-L-alanyl-D-isoglutaminyl-L-lysyl-D-alanyl-D-alanine in the cytosol. glutamine synthetase (uaaGgla) (EC 6.3.1.2), encoded by ECP030526011_RS20745.
- Farnesyl diphosphate + 8 Isopentenyl diphosphate → 8 Diphosphate + Undecaprenyl diphosphate in the cytosol. Undecaprenyl diphosphate synthase (EC 2.5.1.31), encoded by ECP030526011_RS00830.
- 2-Octaprenyl-6-methoxy-1,4-benzoquinone + S-Adenosyl-L-methionine → 2-Octaprenyl-3-methyl-6-methoxy-1,4-benzoquinone + S-Adenosyl-L-homocysteine + H+ in the cytosol. URFGTT (EC 2.1.1.-), encoded by 1116085.3.4114_13.peg.

Genes: ECP030526011_RS20330, ECP030526011_RS13275, ECP030526011_RS13270, 1116085.3.4021_5_4.peg, ECP030526011_RS20745, ECP030526011_RS21650, ECP030526011_RS06065, ECP030526011_RS16590, ECP030526011_RS00395, ECP030526011_RS18275, ECP030526011_RS00710, 1116085.3.3436_3.peg, ECP030526011_RS20360, ECP030526011_RS20365, ECP030526011_RS00385, ECP030526011_RS00410, ECP030526011_RS00400, ECP030526011_RS00415, ECP030526011_RS21430, ECP030526011_RS16580, ECP030526011_RS00830, 1116085.3.4114_13.peg